Urea cycle in Pseudomonas aeruginosa NCMG1179
Subsystem of AGORA2 Pseudomonas aeruginosa NCMG1179, a genome-scale metabolic model of Pseudomonas aeruginosa NCMG1179, version 2.01. It holds 9 reactions and 18 genes.
Reactions are grouped by the subsystem they have in other AGORA2 strains.

- Acetyl-CoA + L-glutamate => N-acetyl-L-glutamate(2-) + CoA + H+ in the cytoplasm. N-acetylglutamate synthase (EC 2.3.1.1), encoded by 1078464.3.5194_1.peg or 1078464.3.6040_19_1.peg or 1078464.3.6040_19_1.peg.
- N(2)-acetyl-L-ornithine + H2O <=> Acetate + Ornithine in the cytoplasm. Acetylornithine deacetylase, reversible (EC 3.5.1.14, 3.5.1.16), encoded by 1078464.3.1131_13.peg or 1078464.3.4238_8.peg or 1078464.3.4518_14.peg.
- L-arginine + Glycine <=> guanidinoacetic acid + Ornithine in the cytoplasm. Glycine Amidinotransferase, Cytosolic (EC 2.1.4.1), encoded by NCGM1179_RS17070 or WP_003090868.1.
- Carbamoyl phosphate + Ornithine <=> L-citrulline + H+ + phosphate in the cytoplasm. ornithine carbamoyltransferase (EC 2.1.3.3), encoded by 1078464.3.5228_21.peg or 1078464.3.809_21.peg.
- H+ + Ornithine => CO2 + Putrescine in the cytoplasm. Ornithine Decarboxylase (EC 4.1.1.17), encoded by WP_003094617.1 or WP_003118055.1 or NCGM1179_RS26135.
- S-Adenosylmethioninamine + Putrescine => 5-Methylthioadenosine + H+ + Spermidine in the cytoplasm. Spermidine Synthase (EC 2.5.1.16), encoded by NCGM1179_RS10840 or WP_003120347.1 or WP_003161355.1 or NCGM1179_RS28760.
- 2-acetamido-5-oxopentanoate + NADP+ + phosphate <=> N-acetyl-L-gamma-glutamyl phosphate(3-) + H+ + NADPH in the cytoplasm. N-acetyl-g-glutamyl-phosphate reductase (EC 1.2.1.38), encoded by 1078464.3.5073.peg.
- L-arginine + H2O => Ornithine + Urea in the cytoplasm. Arginase (EC 3.5.3.1), encoded by WP_003146440.1.
- L-Glutamate 5-semialdehyde => 1-Pyrroline-5-carboxylate + H2O + H+ in the cytoplasm. L-Glutamate 5-Semialdehyde Dehydratase (Spontaneous), no gene assigned.